A KEGG organism pathway
Organism: Stenotrophomonas sp. ASS1 (Prokaryotes > Bacteria > other Gammaproteobacteria > Stenotrophomonas)
The steps and any description are KEGG's general ones. This genome's genes are matched to them by orthology.

## Reactions
Penicillin => 6-Aminopenicillanate. Penicillin + H2O <=> Carboxylate + 6-Aminopenicillanate (R02170, EC 3.5.1.11). Catalysed by penicillin G amidase: MG068_06400.
Penicillin => Penicilloic acid. Penicillin + H2O <=> Penicilloic acid (R06363, EC 3.5.2.6). Catalysed by beta-lactamase class A: blaL2 (MG068_16185).

The pathway described above: Penicillin and cephalosporin biosynthesis - Stenotrophomonas sp. ASS1
KEGG pathway stes00311
Class: Metabolism > Biosynthesis of other secondary metabolites

Penicillins (Penams) and cephalosporins (cephems) are beta-lactam antibiotics containing 6-aminopenicillanate (6-APA) and 7-aminocephalosporanate (7-ACA) nuclei, respectively. 6-APA and 7-ACA are key intermediates for a variety of semisynthetic penicillin and cephalosporin derivatives. Penicillins are produced only by fungi, while cephalosporins (including cephamycins) are produced by fungi and bacteria. Both antibiotics are synthesized from L-2-aminoadipate, L-cysteine and L-valine through a common pathway. It starts with the condensation of these three amino acids by the non-ribosomal peptide synthetase to form the tripeptide delta-(L-2-aminoadipyl)-L-cysteinyl-D-valine (ACV). The linear ACV tripeptide is then converted to bicyclic isopenicillin N by isopenicillin N synthase, in which the beta-lactam ring is formed. Isopenicillin N is the branch point of penicillin and cephalosporin pathways.
